One subsystem of Gut microbiome atlas model msp_0037, a genome-scale metabolic model of Bacteroides salyersiae (metagenomic species pangenome msp_0037): 4 reactions.
The model file names no subsystems; reactions are grouped by the subsystem or pathway that their identifiers have in BiGG, VMH, KEGG or MetaCyc, so a group may be only a fragment of its pathway.

- H+ + Pyridoxamine phosphate + dTDP 1-ester with (6R)-5,6-dihydro-4-hydroxy-6-methyl-5-oxo-2H-pyran <-> Pyridoxal phosphate + dTDP-3-amino-2,3,6-trideoxy-D-threo-hexopyranos-4-ulose in the cytosol. rxn04480, no gene assigned.
- Pyridoxamine phosphate + 3,5-Dihydroxyphenylglyoxylate <-> Pyridoxal phosphate + 3,5-Dihydroxy-phenylglycine in the cytosol. rxn04483, no gene assigned.
- FMN + (S)-4-Hydroxymandelate -> FMNH2 + 4-Hydroxybenzoylformate in the cytosol. rxn04482, no gene assigned.
- L-Tyrosine + 4-Hydroxybenzoylformate <-> p-hydroxyphenylpyruvate + L-4-Hydroxyphenylglycine in the cytosol. rxn04475 (EC 2.6.1.103), no gene assigned.

Subsystem: Biosynthesis of vancomycin group antibiotics